One subsystem of 1307427.5 (emmamglass/PATHGENN), a genome-scale metabolic model of Fusobacterium vincentii ChDC F8: 10 reactions and 11 genes.
The model file names no subsystems; reactions are grouped by the subsystem or pathway that their identifiers have in BiGG, VMH, KEGG or MetaCyc, so a group may be only a fragment of its pathway.
The model names genes by KEGG entries, such as llp:GH975_03455. These are probably homologs, not this organism's own genes.

- 2-keto-3-deoxygluconate + ATP ⇌ 2-Dehydro-3-deoxy-D-galactonate 6-phosphate + ADP + H+ in the cytosol. ATP:2-dehydro-3-deoxy-D-gluconate 6-phosphotransferase (EC 2.7.1.45), encoded by llp:GH975_03455.
- Ribose 1-phosphate ⇌ alpha-D-Ribose 5-phosphate in the cytosol. Phosphoglucomutase (EC 5.4.2.2, 5.4.2.7), encoded by scou:SCORR_v1c07590 or fnc:HMPREF0946_00100.
- D-Xylulose5-phosphate + alpha-D-Ribose 5-phosphate ⇌ Glyceraldehyde3-phosphate + Sedoheptulose7-phosphate in the cytosol. Transketolase (EC 2.2.1.1), encoded by fnc:HMPREF0946_01022 or fnt:HMPREF0405_00325.
- D-Xylulose5-phosphate + D-Erythrose4-phosphate ⇌ Glyceraldehyde3-phosphate + 6-O-phosphonato-beta-D-fructofuranose in the cytosol. D-Fructose 6-phosphate:D-glyceraldehyde-3-phosphate glycolaldehyde transferase (EC 2.2.1.1), encoded by fnc:HMPREF0946_01022 or fnt:HMPREF0405_00325.
- D-Ribose + ATP ⇌ ADP + H+ + ribose-5-phosphate in the cytosol. Ribokinase (EC 2.7.1.15), encoded by bpro:PMF13cell1_03371.
- ribose-5-phosphate ⇌ D-Ribulose5-phosphate in the cytosol. 5-phosphoribose isomerase (EC 5.3.1.6), encoded by pcay:FRD00_24375 or fnc:HMPREF0946_01622.
- D-Ribulose5-phosphate ⇌ D-Xylulose5-phosphate in the cytosol. Erythrose-4-Phosphate Epimerase (EC 5.1.3.1), encoded by fnu:FN0680.
- 6-Phospho-D-gluconate + NADP ⇌ NADPH + CO2 + D-Ribulose5-phosphate in the cytosol. Phosphogluconate Dehydrogenase (Decarboxylating) (EC 1.1.1.351, 1.1.1.44), encoded by snu:SPNA45_01674.
- ATP + ribose-5-phosphate ⇌ AMP + H+ + PRPP in the cytosol. 5-phosphoribose pyrophosphorylase (EC 2.7.6.1), encoded by fnc:HMPREF0946_02090.
- deoxyribose-5-phosphate + ADP + H+ ⇌ Thyminose + ATP in the cytosol. Deoxyribokinase (EC 2.7.1.15), encoded by bpro:PMF13cell1_03371.

Subsystem: Pentose phosphate pathway